# Cardiolipin Biosynthesis CL(10:0/14:1(11Z)/18:1(9Z)/22:1(9Z)) (PW004416)

Organism: Saccharomyces cerevisiae S288C
Source: YMDB

## Proteins
Probable 1-acyl-sn-glycerol-3-phosphate acyltransferase (SLC1, YDL052C, P33333); Glycerol-3-phosphate O-acyltransferase 1 (GPT1, YBL011W, P32784); Glycerol-3-phosphate O-acyltransferase 2 (GPT2, YKR067W, P36148); Lysophospholipid acyltransferase (ALE1, YOR175C, Q08548); CDP-diacylglycerol--glycerol-3-phosphate 3-phosphatidyltransferase (PGS1, YCL004W, P25578); Phosphatidate cytidylyltransferase (CDS1, YBR029C, P38221); Cardiolipin synthase (CRD1, YDL142C, Q07560); Lipase 5 (TGL5, YOR081C, Q12043); Lipase 4 (TGL4, YKR089C, P36165); Phosphatidylglycerophosphatase GEP4, mitochondrial (GEP4, YHR100C, P38812); Taz1p (N1NWI7); Cld1p (N1P9W4); Mitochondrial distribution and morphology protein 35 (MDM35, YKL053C-A, O60200); Mitochondrial distribution and morphology protein 10 (MDM10, YAL010C, P18409); Maintenance of mitochondrial morphology protein 1 (MMM1, YLL006W, P41800); Mitochondrial distribution and morphology protein 34 (MDM34, YGL219C, P53083); Phosphatidate cytidylyltransferase, mitochondrial (TAM41, YGR046W, P53230); Protein UPS1, mitochondrial (UPS1, YLR193C, Q05776); Lysophosphatidic acid:oleoyl-CoA acyltransferase 1 (LOA1, YPR139C, Q06508); Mitochondrial distribution and morphology protein 12 (MDM12, YOL009C, Q92328)

## Metabolites
Coenzyme A; Glycerol 3-phosphate; Pyrophosphate; LPA(16:0/0:0); Cytidine triphosphate; Palmityl-CoA; Dihydroxyacetone phosphate; Cytidine monophosphate; NADPH; NADP; hexadec-2-enoyl-CoA; palmitoyl-CoA; hydron; water; phosphate; PA(16:0/16:1(9Z)); CL(10:0/14:1(11Z)/18:1(9Z)/22:1(9Z)); 1-MLCL(0:0/16:0/16:0/16:0); 2-MLCL(16:0/16:0/16:0/0:0); CDP-DG(10:0/14:1(11Z)); CDP-DG(18:1(9Z)/22:1(9Z)); PA(10:0/14:1(11Z)); PGP(16:0/16:0); PG(16:0/16:0); Glycerone phosphate

## Reactions of these enzymes among the pathway's metabolites
1. PA(10:0/14:1(11Z)) + Hydrogen Ion + Cytidine triphosphate => Pyrophosphate + CDP-DG(10:0/14:1(11Z)); enzyme: Phosphatidate cytidylyltransferase (CDS1), Phosphatidate cytidylyltransferase, mitochondrial (TAM41)
2. CDP-DG(10:0/14:1(11Z)) + Glycerol 3-phosphate => PGP(16:0/16:0) + Hydrogen Ion + Cytidine monophosphate; enzyme: CDP-diacylglycerol--glycerol-3-phosphate 3-phosphatidyltransferase (PGS1)
3. PGP(16:0/16:0) + water => phosphate + PG(16:0/16:0); enzyme: Phosphatidylglycerophosphatase GEP4, mitochondrial (GEP4)
4. PG(16:0/16:0) + CDP-DG(18:1(9Z)/22:1(9Z)) => Cytidine monophosphate + Hydrogen Ion + CL(10:0/14:1(11Z)/18:1(9Z)/22:1(9Z)); enzyme: Cardiolipin synthase (CRD1)
5. CL(10:0/14:1(11Z)/18:1(9Z)/22:1(9Z)) => 1-MLCL(0:0/16:0/16:0/16:0); enzyme: Cld1p (N1P9W4)
6. 2-MLCL(16:0/16:0/16:0/0:0) => CL(10:0/14:1(11Z)/18:1(9Z)/22:1(9Z)); enzyme: Taz1p (N1NWI7)